Recon4_BRCA (SysBioChalmers/EnzymeConstrained_humanModels): Keratan sulfate degradation
Organism: Homo sapiens
76 reactions and 13 genes.

1. HMR_7373, EC 3.2.1.51
   H2O + keratan sulfate I => 6-deoxy-L-galactose + keratan sulfate I, degradation product 1  (extracellular)
   Genes: FUCA2 or FUCA1

2. HMR_7375, EC 3.2.1.51
   H2O + keratan sulfate I => 6-deoxy-L-galactose + keratan sulfate I, degradation product 1  (lysosome)
   Genes: FUCA2 or FUCA1

3. HMR_7376, EC 3.5.1.26
   H2O + keratan sulfate I, degradation product 1 => [protein]-L-asparagine + keratan sulfate I, degradation product 2  (lysosome)
   Genes: AGA

4. HMR_7377, EC 3.2.1.96
   H2O + keratan sulfate I, degradation product 2 => keratan sulfate I, degradation product 3 + N-acetylglucosamine  (lysosome)
   Genes: ENGASE

5. HMR_7378, EC 3.1.6.4, 3.2.1.18, 3.2.1.23, 3.4.16.5
   H2O + keratan sulfate I, degradation product 3 => keratan sulfate I, degradation product 4 + N-acetylneuraminate  (lysosome)
   Genes: CTSA or GALNS or GLB1 or NEU1

6. HMR_7379, EC 3.1.6.4, 3.2.1.18, 3.2.1.23, 3.4.16.5
   H2O + keratan sulfate I, degradation product 4 => keratan sulfate I, degradation product 5 + sulfate  (lysosome)
   Genes: CTSA or GALNS or GLB1 or NEU1

7. HMR_7380, EC 3.1.6.4, 3.2.1.18, 3.2.1.23, 3.4.16.5
   2 H2O + keratan sulfate I, degradation product 5 => 2 galactose + keratan sulfate I, degradation product 6  (lysosome)
   Genes: CTSA or GALNS or GLB1 or NEU1

8. HMR_7381, EC 3.1.6.14
   H2O + keratan sulfate I, degradation product 6 => keratan sulfate I, degradation product 7 + sulfate  (lysosome)
   Genes: GNS

9. HMR_7383, EC 3.2.1.52
   2 H2O + keratan sulfate I, degradation product 7 => keratan sulfate I, degradation product 8 + 2 N-acetylglucosamine  (lysosome)
   Genes: HEXB or HEXD or HEXA

10. HMR_7384, EC 3.1.6.4, 3.2.1.18, 3.2.1.23, 3.4.16.5
   H2O + keratan sulfate I, degradation product 8 => galactose + keratan sulfate I, degradation product 9  (lysosome)
   Genes: CTSA or GALNS or GLB1 or NEU1

11. HMR_7385, EC 3.1.6.14
   H2O + keratan sulfate I, degradation product 9 => keratan sulfate I, degradation product 10 + sulfate  (lysosome)
   Genes: GNS

12. HMR_7386, EC 3.2.1.52
   H2O + keratan sulfate I, degradation product 10 => keratan sulfate I, degradation product 11 + N-acetylglucosamine  (lysosome)
   Genes: HEXB or HEXD or HEXA

13. HMR_7388, EC 3.1.6.4, 3.2.1.18, 3.2.1.23, 3.4.16.5
   H2O + keratan sulfate I, degradation product 11 => galactose + keratan sulfate I, degradation product 12  (lysosome)
   Genes: CTSA or GALNS or GLB1 or NEU1

14. HMR_7389, EC 3.1.6.14
   H2O + keratan sulfate I, degradation product 12 => keratan sulfate I, degradation product 13 + sulfate  (lysosome)
   Genes: GNS

15. HMR_7390, EC 3.2.1.52
   H2O + keratan sulfate I, degradation product 13 => keratan sulfate I, degradation product 14 + N-acetylglucosamine  (lysosome)
   Genes: HEXB or HEXD or HEXA

16. HMR_7392, EC 3.1.6.4, 3.2.1.18, 3.2.1.23, 3.4.16.5
   H2O + keratan sulfate I, degradation product 14 => galactose + keratan sulfate I, degradation product 15  (lysosome)
   Genes: CTSA or GALNS or GLB1 or NEU1

17. HMR_7393, EC 3.1.6.14
   H2O + keratan sulfate I, degradation product 15 => keratan sulfate I, degradation product 16 + sulfate  (lysosome)
   Genes: GNS

18. HMR_7394, EC 3.2.1.52
   H2O + keratan sulfate I, degradation product 16 => keratan sulfate I, degradation product 17 + N-acetylglucosamine  (lysosome)
   Genes: HEXB or HEXD or HEXA

19. HMR_7396, EC 3.1.6.4, 3.2.1.18, 3.2.1.23, 3.4.16.5
   H2O + keratan sulfate I, degradation product 17 => galactose + keratan sulfate I, degradation product 18  (lysosome)
   Genes: CTSA or GALNS or GLB1 or NEU1

20. HMR_7397, EC 3.1.6.14
   H2O + keratan sulfate I, degradation product 18 => keratan sulfate I, degradation product 19 + sulfate  (lysosome)
   Genes: GNS

21. HMR_7399, EC 3.2.1.52
   H2O + keratan sulfate I, degradation product 19 => keratan sulfate I, degradation product 20 + N-acetylglucosamine  (lysosome)
   Genes: HEXB or HEXD or HEXA

22. HMR_7400, EC 3.1.6.4, 3.2.1.18, 3.2.1.23, 3.4.16.5
   H2O + keratan sulfate I, degradation product 20 => galactose + keratan sulfate I, degradation product 21  (lysosome)
   Genes: CTSA or GALNS or GLB1 or NEU1

23. HMR_7401, EC 3.1.6.14
   H2O + keratan sulfate I, degradation product 21 => keratan sulfate I, degradation product 22 + sulfate  (lysosome)
   Genes: GNS

24. HMR_7402, EC 3.2.1.52
   H2O + keratan sulfate I, degradation product 22 => keratan sulfate I, degradation product 23 + N-acetylglucosamine  (lysosome)
   Genes: HEXB or HEXD or HEXA

25. HMR_7404, EC 3.1.6.4, 3.2.1.18, 3.2.1.23, 3.4.16.5
   H2O + keratan sulfate I, degradation product 23 => galactose + keratan sulfate I, degradation product 24  (lysosome)
   Genes: CTSA or GALNS or GLB1 or NEU1

26. HMR_7405, EC 3.1.6.14
   H2O + keratan sulfate I, degradation product 24 => keratan sulfate I, degradation product 25 + sulfate  (lysosome)
   Genes: GNS

27. HMR_7406, EC 3.2.1.52
   H2O + keratan sulfate I, degradation product 25 => keratan sulfate I, degradation product 26 + N-acetylglucosamine  (lysosome)
   Genes: HEXB or HEXD or HEXA

28. HMR_7408, EC 3.1.6.4, 3.2.1.18, 3.2.1.23, 3.4.16.5
   H2O + keratan sulfate I, degradation product 26 => galactose + keratan sulfate I, degradation product 27  (lysosome)
   Genes: CTSA or GALNS or GLB1 or NEU1

29. HMR_7409, EC 3.1.6.14
   H2O + keratan sulfate I, degradation product 27 => keratan sulfate I, degradation product 28 + sulfate  (lysosome)
   Genes: GNS

30. HMR_7410, EC 3.2.1.52
   H2O + keratan sulfate I, degradation product 28 => keratan sulfate I, degradation product 29 + N-acetylglucosamine  (lysosome)
   Genes: HEXB or HEXD or HEXA

31. HMR_7412, EC 3.1.6.4, 3.2.1.18, 3.2.1.23, 3.4.16.5
   H2O + keratan sulfate I, degradation product 29 => galactose + keratan sulfate I, degradation product 30  (lysosome)
   Genes: CTSA or GALNS or GLB1 or NEU1

32. HMR_7413, EC 3.1.6.14
   H2O + keratan sulfate I, degradation product 30 => keratan sulfate I, degradation product 31 + sulfate  (lysosome)
   Genes: GNS

33. HMR_7414, EC 3.2.1.52
   H2O + keratan sulfate I, degradation product 31 => keratan sulfate I, degradation product 32 + N-acetylglucosamine  (lysosome)
   Genes: HEXB or HEXD or HEXA

34. HMR_7416, EC 3.1.6.4, 3.2.1.18, 3.2.1.23, 3.4.16.5
   H2O + keratan sulfate I, degradation product 32 => galactose + keratan sulfate I, degradation product 33  (lysosome)
   Genes: CTSA or GALNS or GLB1 or NEU1

35. HMR_7417, EC 3.1.6.14
   H2O + keratan sulfate I, degradation product 33 => keratan sulfate I, degradation product 34 + sulfate  (lysosome)
   Genes: GNS

36. HMR_7419, EC 3.2.1.52
   H2O + keratan sulfate I, degradation product 34 => keratan sulfate I, degradation product 35 + N-acetylglucosamine  (lysosome)
   Genes: HEXB or HEXD or HEXA

37. HMR_7420, EC 3.1.6.4, 3.2.1.18, 3.2.1.23, 3.4.16.5
   H2O + keratan sulfate I, degradation product 35 => galactose + keratan sulfate I, degradation product 36  (lysosome)
   Genes: CTSA or GALNS or GLB1 or NEU1

38. HMR_7421, EC 3.1.6.14
   H2O + keratan sulfate I, degradation product 36 => keratan sulfate I, degradation product 37 + sulfate  (lysosome)
   Genes: GNS

39. HMR_7422, EC 3.2.1.52
   H2O + keratan sulfate I, degradation product 37 => keratan sulfate I, degradation product 38 + N-acetylglucosamine  (lysosome)
   Genes: HEXB or HEXD or HEXA

40. HMR_7424, EC 3.1.6.4, 3.2.1.18, 3.2.1.23, 3.4.16.5
   H2O + keratan sulfate I, degradation product 38 => galactose + keratan sulfate I, degradation product 39  (lysosome)
   Genes: CTSA or GALNS or GLB1 or NEU1

41. HMR_7425, EC 3.2.1.52
   H2O + keratan sulfate I, degradation product 39 => keratan sulfate I, degradation product 40 + N-acetylglucosamine  (lysosome)
   Genes: HEXB or HEXD or HEXA

42. HMR_7426, EC 3.1.6.4, 3.2.1.18, 3.2.1.23, 3.4.16.5
   H2O + keratan sulfate I, degradation product 40 => galactose + keratan sulfate I, degradation product 41  (lysosome)
   Genes: CTSA or GALNS or GLB1 or NEU1

43. HMR_7427, EC 3.2.1.52
   H2O + keratan sulfate I, degradation product 41 => (alpha-D-mannosyl)2-beta-D-mannosyl-N-acetylglucosamine + N-acetylglucosamine  (lysosome)
   Genes: HEXB or HEXD or HEXA

44. HMR_7423, EC 3.2.1.52
   2 H2O + keratan sulfate I, degradation product 36 => keratan sulfate I, degradation product 38 + N-acetylglucosamine + sulfate  (lysosome)
   Genes: HEXB or HEXD or HEXA

45. HMR_7418, EC 3.2.1.52
   2 H2O + keratan sulfate I, degradation product 33 => keratan sulfate I, degradation product 35 + N-acetylglucosamine + sulfate  (lysosome)
   Genes: HEXB or HEXD or HEXA

46. HMR_7415, EC 3.2.1.52
   2 H2O + keratan sulfate I, degradation product 30 => keratan sulfate I, degradation product 32 + N-acetylglucosamine + sulfate  (lysosome)
   Genes: HEXB or HEXD or HEXA

47. HMR_7411, EC 3.2.1.52
   2 H2O + keratan sulfate I, degradation product 27 => keratan sulfate I, degradation product 29 + N-acetylglucosamine + sulfate  (lysosome)
   Genes: HEXB or HEXD or HEXA

48. HMR_7407, EC 3.2.1.52
   2 H2O + keratan sulfate I, degradation product 24 => keratan sulfate I, degradation product 26 + N-acetylglucosamine + sulfate  (lysosome)
   Genes: HEXB or HEXD or HEXA

49. HMR_7403, EC 3.2.1.52
   2 H2O + keratan sulfate I, degradation product 21 => keratan sulfate I, degradation product 23 + N-acetylglucosamine + sulfate  (lysosome)
   Genes: HEXB or HEXD or HEXA

50. HMR_7398, EC 3.2.1.52
   2 H2O + keratan sulfate I, degradation product 18 => keratan sulfate I, degradation product 20 + N-acetylglucosamine + sulfate  (lysosome)
   Genes: HEXB or HEXD or HEXA

51. HMR_7395, EC 3.2.1.52
   2 H2O + keratan sulfate I, degradation product 15 => keratan sulfate I, degradation product 17 + N-acetylglucosamine + sulfate  (lysosome)
   Genes: HEXB or HEXD or HEXA

52. HMR_7391, EC 3.2.1.52
   2 H2O + keratan sulfate I, degradation product 12 => keratan sulfate I, degradation product 14 + N-acetylglucosamine + sulfate  (lysosome)
   Genes: HEXB or HEXD or HEXA

53. HMR_7387, EC 3.2.1.52
   2 H2O + keratan sulfate I, degradation product 9 => keratan sulfate I, degradation product 11 + N-acetylglucosamine + sulfate  (lysosome)
   Genes: HEXB or HEXD or HEXA

54. HMR_7382, EC 3.2.1.52
   3 H2O + keratan sulfate I, degradation product 6 => keratan sulfate I, degradation product 8 + 2 N-acetylglucosamine + sulfate  (lysosome)
   Genes: HEXB or HEXD or HEXA

55. HMR_7455, EC 3.1.6.4, 3.2.1.18, 3.2.1.23, 3.4.16.5
   H2O + keratan sulfate II (core 2-linked) => keratan sulfate II (core 2-linked), degradation product 1 + N-acetylneuraminate  (lysosome)
   Genes: CTSA or GALNS or GLB1 or NEU1

56. HMR_7456, EC 3.1.6.4, 3.2.1.18, 3.2.1.23, 3.4.16.5
   H2O + keratan sulfate II (core 2-linked), degradation product 1 => keratan sulfate II (core 2-linked), degradation product 2 + sulfate  (lysosome)
   Genes: CTSA or GALNS or GLB1 or NEU1

57. HMR_7457, EC 3.1.6.4, 3.2.1.18, 3.2.1.23, 3.4.16.5
   2 H2O + keratan sulfate II (core 2-linked), degradation product 2 => 2 galactose + keratan sulfate II (core 2-linked), degradation product 3  (lysosome)
   Genes: CTSA or GALNS or GLB1 or NEU1

58. HMR_7458, EC 3.1.6.14
   H2O + keratan sulfate II (core 2-linked), degradation product 3 => keratan sulfate II (core 2-linked), degradation product 4 + sulfate  (lysosome)
   Genes: GNS

59. HMR_7460, EC 3.2.1.52
   H2O + keratan sulfate II (core 2-linked), degradation product 4 => keratan sulfate II (core 2-linked), degradation product 5 + N-acetylglucosamine  (lysosome)
   Genes: HEXB or HEXD or HEXA

60. HMR_7461, EC 3.1.6.4, 3.2.1.18, 3.2.1.23, 3.4.16.5
   H2O + keratan sulfate II (core 2-linked), degradation product 5 => galactose + keratan sulfate II (core 2-linked), degradation product 6  (lysosome)
   Genes: CTSA or GALNS or GLB1 or NEU1

61. HMR_7462, EC 3.2.1.52
   2 H2O + keratan sulfate II (core 2-linked), degradation product 6 => keratan sulfate II (core 2-linked), degradation product 8 + N-acetylglucosamine + sulfate  (lysosome)
   Genes: HEXB or HEXD or HEXA

62. HMR_7465, EC 3.1.6.4, 3.2.1.18, 3.2.1.23, 3.4.16.5
   H2O + keratan sulfate II (core 2-linked), degradation product 8 => galactose + keratan sulfate II (core 2-linked), degradation product 9  (lysosome)
   Genes: CTSA or GALNS or GLB1 or NEU1

63. HMR_7466, EC 3.2.1.52
   H2O + keratan sulfate II (core 2-linked), degradation product 9 => F1alpha + N-acetylglucosamine  (lysosome)
   Genes: HEXB or HEXD or HEXA

64. HMR_7467, EC 3.1.6.4, 3.2.1.18, 3.2.1.23, 3.4.16.5
   F1alpha + H2O => core 6 + galactose  (lysosome)
   Genes: CTSA or GALNS or GLB1 or NEU1

65. HMR_7468
   core 6 + H2O => N-acetylglucosamine + Tn-antigen  (lysosome)

66. Alpha-N-Acetylgalactosaminidase, EC 3.2.1.49
   Tn-antigen + UDP => [protein]-L-serine + UDP-N-acetyl-D-galactosamine  (lysosome)
   Genes: NAGA

67. N-Acetylgalactosaminidase, Alpha-, EC 3.2.1.49
   H+ + Tn-antigen + UDP => UDP-N-acetyl-D-galactosamine + Protein-Linked Serine Or Threonine Residue (O-Glycosylation Site)  (lysosome)
   Genes: NAGA
   Evidence: PMID 2174888, 2551294

68. HMR_7463, EC 3.1.6.14
   H2O + keratan sulfate II (core 2-linked), degradation product 6 => keratan sulfate II (core 2-linked), degradation product 7 + sulfate  (lysosome)
   Genes: GNS

69. HMR_7464, EC 3.2.1.52
   H2O + keratan sulfate II (core 2-linked), degradation product 7 => keratan sulfate II (core 2-linked), degradation product 8 + N-acetylglucosamine  (lysosome)
   Genes: HEXB or HEXD or HEXA

70. HMR_7459, EC 3.2.1.52
   2 H2O + keratan sulfate II (core 2-linked), degradation product 3 => keratan sulfate II (core 2-linked), degradation product 5 + N-acetylglucosamine + sulfate  (lysosome)
   Genes: HEXB or HEXD or HEXA

71. HMR_7484, EC 3.1.6.4, 3.2.1.18, 3.2.1.23, 3.4.16.5
   H2O + keratan sulfate II (core 4-linked) => keratan sulfate II (core 4-linked), degradation product 1 + N-acetylneuraminate  (lysosome)
   Genes: CTSA or GALNS or GLB1 or NEU1

72. HMR_7485, EC 3.1.6.4, 3.2.1.18, 3.2.1.23, 3.4.16.5
   H2O + keratan sulfate II (core 4-linked), degradation product 1 => keratan sulfate II (core 4-linked), degradation product 2 + sulfate  (lysosome)
   Genes: CTSA or GALNS or GLB1 or NEU1

73. HMR_7486, EC 3.1.6.4, 3.2.1.18, 3.2.1.23, 3.4.16.5
   2 H2O + keratan sulfate II (core 4-linked), degradation product 2 => 2 galactose + keratan sulfate II (core 4-linked), degradation product 3  (lysosome)
   Genes: CTSA or GALNS or GLB1 or NEU1

74. HMR_7487, EC 3.1.6.14
   H2O + keratan sulfate II (core 4-linked), degradation product 3 => keratan sulfate II (core 4-linked), degradation product 4 + sulfate  (lysosome)
   Genes: GNS

75. HMR_7489, EC 3.2.1.52
   2 H2O + keratan sulfate II (core 4-linked), degradation product 4 => keratan sulfate II (core 2-linked), degradation product 5 + 2 N-acetylglucosamine  (lysosome)
   Genes: HEXB or HEXD or HEXA

76. HMR_7488, EC 3.2.1.52
   3 H2O + keratan sulfate II (core 4-linked), degradation product 3 => keratan sulfate II (core 2-linked), degradation product 5 + 2 N-acetylglucosamine + sulfate  (lysosome)
   Genes: HEXB or HEXD or HEXA

Genes: FUCA2, FUCA1, AGA, ENGASE, CTSA, GALNS, GLB1, NEU1, GNS, HEXB, HEXD, HEXA, NAGA